EMBL GEMs Actinomyces timonensis DSM 23838 7400942: genome-scale metabolic model of Actinomyces timonensis DSM 23838 7400942
Built automatically with CarveMe from the RefSeq genome (Machado et al. 2018, PMID 30192979).

The model has 1203 reactions, 923 metabolites and 534 genes. Metabolites by compartment: cytosol 654, periplasm 137, extracellular space 132.
The model file names no subsystems; reactions are grouped by the subsystem or pathway that their identifiers have in BiGG, VMH, KEGG or MetaCyc, so a group may be only a fragment of its pathway.

Subsystems (reactions, genes):
- Exchange and demand reactions: 133, 0
- Transport, Inner Membrane: 102, 36
- Cell Envelope Biosynthesis: 91, 36
- Cofactor and Prosthetic Group Biosynthesis: 84, 73
- Alternate Carbon Metabolism: 82, 53
- Nucleotide Salvage Pathway: 69, 36
- Transport: 65, 61
- Glycerophospholipid metabolism: 64, 12
- Transport, Outer Membrane Porin: 42, 1
- Transport, extracellular: 38, 25
- Inorganic Ion Transport and Metabolism: 35, 11
- Membrane Lipid Metabolism: 21, 4
- Purine and Pyrimidine Biosynthesis: 21, 23
- Glycolysis / Gluconeogenesis: 21, 28
- Methionine Metabolism: 19, 14
- Tyrosine, Tryptophan, and Phenylalanine Metabolism: 19, 18
- Valine, leucine, and isoleucine metabolism: 18, 13
- Arginine and proline metabolism: 18, 15
- Threonine and Lysine Metabolism: 13, 15
- Membrane Metabolism: 12, 4
- Reactions with no subsystem: 12, 8
- Pentose phosphate pathway: 11, 11
- Citric Acid Cycle: 10, 10
- Histidine metabolism: 10, 11
- Folate Metabolism: 10, 5
- Pyruvate metabolism: 9, 8
- Cysteine Metabolism: 9, 8
- Glycine and Serine Metabolism: 9, 10
- PHAs Metabolism: 8, 1
- Oxidative Phosphorylation: 7, 12
- Alanine and Aspartate Metabolism: 6, 6
- Carbohydrates and related molecules: 6, 3
- Fatty acid activation: 6, 3
- 4 hydroxyphenylacetate catabolism: 5, 2
- Nitrogen metabolism: 5, 5
- Murein Recycling: 4, 2
- Polyprenyl Metabolism: 4, 1
- Transport, Outer Membrane: 4, 0
- Galactose metabolism: 4, 2
- Anaplerotic Reactions: 4, 4
- Lipopolysaccharide Biosynthesis / Recycling: 4, 0
- Nucleotide Metabolism: 3, 3
- Membrane bioenergetics: 3, 2
- Fatty Acid Metabolism: 3, 0
- Central Metabolism: 3, 7
- Murein Biosynthesis: 3, 3
- Amino Acid Metabolism: 3, 5
- Aromatic Acid Breakdown: 2, 3
- Tyrosine metabolism: 2, 1
- Lipids: 2, 0
- Fatty Acid Degradation: 2, 3
- TCA cycle: 2, 1
- Glycerolipid metabolism: 2, 3
- Redox Metabolism: 2, 5
- Methylglyoxal Metabolism: 2, 4
- Purine metabolism: 2, 1
- Riboflavin metabolism: 2, 2
- Phosphate and sulfur: 2, 0
- Glutamate metabolism: 2, 2
- Glycine, serine, alanine, and threonine metabolism: 2, 1
- Vitamins and Cofactor Biosynthesis: 2, 2
- Propanoate metabolism: 2, 2
- Sugar Metabolism: 2, 2
- NAD Metabolism: 2, 1
- Biomass and maintenance functions: 2, 3
- Gluconeogenesis: 2, 1
- Aminosugars metabolism: 1, 1
- Nucleotides: 1, 1
- IMP Biosynthesis: 1, 2
- Ubiquinone Biosynthesis: 1, 1
- Starch metabolism: 1, 1
- beta-Alanine metabolism: 1, 0
- Pyrimidine metabolism: 1, 1
- Folate biosynthesis: 1, 0
- UTP/CTP de novo Synthesis: 1, 1
- Valine, leucine and isoleucine degradation: 1, 0
- Glyoxylate Metabolism: 1, 2
- Glycogen Metabolism: 1, 1
- Butanoate metabolism: 1, 0
- Terpenoid backbone biosynthesis: 1, 0
- Starch and sucrose metabolism: 1, 2
- Inositol Metabolism: 1, 1
- Nicotinate and nicotinamide metabolism: 1, 1
- Nitrite metabolism: 1, 1
- Energy Metabolism: 1, 0
- Sulfur metabolism: 1, 0
- CoA Biosynthesis: 1, 1
- Raffinose Metabolism: 1, 1
- Pentose and glucuronate interconversions: 1, 2
- Fructose and mannose metabolism: 1, 1
- Secondary transporters: 1, 0
- Cofactor Metabolism: 1, 1
- Amino acids and related molecules: 1, 1
- Alanine, aspartate and glutamate metabolism: 1, 0
- FUM transport: 1, 1
- Cofactor and Prosthetic Group Metabolism: 1, 4
- Thiamine metabolism: 1, 0
- Tryptophan metabolism: 1, 2
- Aminosugar metabolism: 1, 2

Biomass reaction Biomass reaction: 0.000215957 10-Formyltetrahydrofolate + 0.497466 L-Alanine + 0.000215957 S-Adenosyl-L-methionine + 0.286451 L-Arginine + 0.233442 L-Asparagine + 0.233442 L-Aspartate + 52.4155 ATP + 0.00504062 Calcium + 0.00504062 Chloride + 0.000557809 Coenzyme A + 9.68419e-05 Co2+ + 0.129292 CTP + 0.000686609 Cu2+ + 0.0886878 L-Cysteine + 0.0253397 DATP + 0.0261638 DCTP + 0.0261638 DGTP + 0.0253397 DTTP + 0.000215957 Flavin adenine dinucleotide oxidized + 0.00650293 Fe2+ + 0.00756142 Fe3+ + 0.254849 L-Glutamine + 0.254849 L-Glutamate + 0.59329 Glycine + 0.208303 GTP + 47.0666 H2O + 0.0917461 L-Histidine + 0.281354 L-Isoleucine + 0.189029 Potassium + 0.436303 L-Leucine + 0.332324 L-Lysine + 0.148832 L-Methionine + 0.00840103 Magnesium + 0.000215957 5,10-Methylenetetrahydrofolate + 0.000669178 Mn2+ + 9.68419e-05 Menaquinol 8 + 0.00177318 Nicotinamide adenine dinucleotide + 0.000432883 Nicotinamide adenine dinucleotide phosphate + 0.179414 L-Phenylalanine + 0.214074 L-Proline + 0.000215957 Pyridoxal 5'-phosphate + 0.000215957 Riboflavin + 0.208977 L-Serine + 0.004201 Sulfate + 0.000215957 5,6,7,8-Tetrahydrofolate + 0.000215957 Thiamine diphosphate + 0.245675 L-Threonine + 0.0550478 L-Tryptophan + 0.133541 L-Tyrosine + 0.0968419 Undecaprenyl-diphospho-N-acetylmuramoyl-(N-acetylglucosamine)-L-ala-D-glu-meso-2,6-diaminopimeloyl-D-ala-D-ala + 0.139553 UTP + 0.409798 L-Valine + 0.000330231 Zinc => 52.2462 ADP + 52.2462 H+ + 52.242 Phosphate + 0.749462 Diphosphate